One subsystem of 2702.181 (emmamglass/bacterialvaginosis_interactions), a genome-scale metabolic model of Gardnerella vaginalis: 56 reactions and 55 genes.
The model file names no subsystems; reactions are grouped by the subsystem or pathway that their identifiers have in BiGG, VMH, KEGG or MetaCyc, so a group may be only a fragment of its pathway.
The model names genes by KEGG entries, such as same:SAMCFNEI73_pA0217. These are probably homologs, not this organism's own genes.

1. Adenylate Cyclase, Nucleus, EC 4.6.1.1
   ATP → PPi + H+ + cAMP  (cytosol)
   Genes: same:SAMCFNEI73_pA0217 or aba:Acid345_2395 or ter:Tery_3412 or arp:NIES39_A07050 or lfs:HFV01_24045

2. Guanylate Cyclase, Nucleus, EC 4.6.1.1, 4.6.1.2
   GTP → cGMP + PPi + H+  (cytosol)
   Genes: same:SAMCFNEI73_pA0217 or aba:Acid345_2395 or ter:Tery_3412 or arp:NIES39_A07050 or lfs:HFV01_24045

3. APS:ATP adenylyltransferase, EC 2.7.7.53
   APS + ATP → Sulfate + AppppA + H+  (cytosol)
   Genes: noy:EXE57_16890

4. P1,P4-Bis(5'-Adenosyl)-Tetraphosphate Adenylohydrolase, EC 3.6.1.17, 3.6.1.61
   H2O + AppppA ⇌ ATP + AMP + H+  (cytosol)
   Genes: tth:TT_C1859 or pas:Pars_2202

5. ADP:ATP adenylyltransferase, EC 2.7.7.53
   ADP + ATP → Phosphate + H+ + AppppA  (cytosol)
   Genes: noy:EXE57_16890

6. Glutamine Ribosylpyrophosphate 5-Phosphate Amidotransferase, EC 2.4.2.14
   L-Glutamine + PRPP + H2O → L-Glutamate + 5-Phosphoribosylamine + PPi + H+  (cytosol)
   Genes: gva:HMPREF0424_1032

7. Phosphoribosylglycinamide Synthetase, EC 6.3.4.13
   ATP + Glycine + 5-Phosphoribosylamine → ADP + Phosphate + H+ + GAR  (cytosol)
   Genes: gva:HMPREF0424_1034

8. Phosphoribosylglycinamide Formyltransferase, EC 2.1.2.2
   10-Formyltetrahydrofolate + GAR ⇌ H+ + Tetrahydrofolate + N-Formyl-GAR  (cytosol)
   Genes: gva:HMPREF0424_1029

9. 10-Formyltetrahydrofolate:5'-phosphoribosyl-5-amino-4-, EC 2.1.2.3
   10-Formyltetrahydrofolate + AICAR ⇌ FAICAR + Tetrahydrofolate  (cytosol)
   Genes: gva:HMPREF0424_0832

10. IMP 1,2-hydrolase (decyclizing), EC 2.1.2.3, 3.5.4.10
   FAICAR → H2O + IMP  (cytosol)
   Genes: gva:HMPREF0424_0832

11. IMP dehydrogenase, EC 1.1.1.205
   IMP + H2O + NAD ⇌ NADH + H+ + XMP  (cytosol)
   Genes: gva:HMPREF0424_1082 or gva:HMPREF0424_0814 or bed:BTURN675_524

12. Gmp Synthetase, EC 6.3.4.1, 6.3.5.2
   ATP + NH3 + XMP → PPi + AMP + 3 H+ + GMP  (cytosol)
   Genes: gva:HMPREF0424_0626

13. Guanylate Kinase, EC 2.7.4.8
   ATP + H+ + GMP ⇌ ADP + GDP  (cytosol)
   Genes: gva:HMPREF0424_0915

14. GMP synthase, EC 6.3.5.2
   H2O + ATP + L-Glutamine + XMP → PPi + AMP + L-Glutamate + 3 H+ + GMP  (cytosol)
   Genes: gva:HMPREF0424_0626

15. ADENYLOSUCCINATE-SYNTHASE-RXN, EC 6.3.4.4
   GTP + L-Aspartate + IMP → Phosphate + GDP + 2 H+ + Adenylosuccinate  (cytosol)
   Genes: gva:HMPREF0424_0115

16. 6-N-(1,2-dicarboxyethyl)AMP AMP-lyase, EC 4.3.2.2
   Adenylosuccinate ⇌ AMP + Fumarate  (cytosol)
   Genes: gva:HMPREF0424_0707

17. 6-N-(1,2-Dicarboxyethyl)Amp Amp-Lyase, EC 4.3.2.2
   SAICAR ⇌ Fumarate + AICAR  (cytosol)
   Genes: gva:HMPREF0424_0707

18. Phosphoribosylformylglycinamidine Synthase, EC 6.3.5.3
   H2O + ATP + L-Glutamine + N-Formyl-GAR → ADP + Phosphate + L-Glutamate + H+ + 5'-Phosphoribosylformylglycinamidine  (cytosol)
   Genes: gva:HMPREF0424_1031

19. Phosphoribosylformylglycinamidine Cyclo-Ligase, EC 6.3.3.1
   5'-Phosphoribosylformylglycinamidine + ATP ⇌ AIR + ADP + Phosphate + H+  (cytosol)
   Genes: gva:HMPREF0424_1033

20. 5-Amino-1-(5-Phospho-D-Ribosyl)Imidazole:Carbon-Dioxide Ligase (Adp-Forming), EC 6.3.4.18
   ATP + H2CO3 + AIR → 5-phosphoribosyl-5-carboxyaminoimidazole + ADP + Phosphate + 2 H+  (cytosol)
   Genes: gva:HMPREF0424_1039

21. Gtp Diphosphokinase, EC 2.7.6.5
   ATP + GTP ⇌ Guanosine 5'-triphosphate,3'-diphosphate + AMP + 2 H+  (cytosol)
   Genes: gva:HMPREF0424_0704 or gva:HMPREF0424_1091

22. Guanosine-5'-Triphosphate,3'-Diphosphate Pyrophosphatase, EC 3.6.1.11, 3.6.1.40
   H2O + Guanosine 5'-triphosphate,3'-diphosphate → Phosphate + H+ + Guanosine 3',5'-bis(diphosphate)  (cytosol)
   Genes: gva:HMPREF0424_0667

23. Guanosine-3',5'-bis(diphosphate) 3'-pyrophosphohydrolase, EC 3.1.7.2
   Guanosine 3',5'-bis(diphosphate) + H2O → GDP + PPi  (cytosol)
   Genes: gva:HMPREF0424_0704

24. P1,P4-Bis(5'-nucleosyl)-tetraphosphate nucleotidohydrolase, EC 3.6.1.17
   XppppX + H2O → XMP + XTP + H+  (cytosol)
   Genes: tth:TT_C1859 or pas:Pars_2202

25. XTP pyrophosphohydrolase, EC 3.6.1.-, 3.6.1.19, 3.6.1.66
   XTP + H2O → PPi + 2 H+ + XMP  (cytosol)
   Genes: cst:CLOST_0588 or gva:HMPREF0424_0340

26. Bis(5'-Nucleosyl)-Tetraphosphatase (Asymmetrical), EC 3.6.1.17
   GppppG + H2O → GMP + GTP + H+  (cytosol)
   Genes: tth:TT_C1859 or pas:Pars_2202

27. Amp Phosphoribohydrolase, EC 3.2.2.4
   H2O + AMP ⇌ Adenine + alpha-D-Ribose 5-phosphate  (cytosol)
   Genes: prag:EKN56_03970

28. ADENPRIBOSYLTRAN-RXN, EC 2.4.2.7, 2.4.2.8
   PRPP + Adenine → PPi + AMP + H+  (cytosol)
   Genes: syf:Synpcc7942_2454 or gva:HMPREF0424_1133 or gva:HMPREF0424_0834

29. N-Ribosyladenine Ribohydrolase, EC 3.2.2.1, 3.2.2.7
   Adenosine + H2O ⇌ Adenine + beta-D-Ribofuranose  (cytosol)
   Genes: gva:HMPREF0424_0577 or gvh:HMPREF9231_0670 or gvg:HMPREF0421_21146

30. Inosinase, EC 3.2.2.1, 3.2.2.2
   Inosine + H2O ⇌ HYXN + beta-D-Ribofuranose  (cytosol)
   Genes: gva:HMPREF0424_0577 or gvh:HMPREF9231_0670 or gvg:HMPREF0421_21146

31. Hypoxanthine Phosphoribosyltransferase, EC 2.4.2.8
   HYXN + PRPP → PPi + H+ + IMP  (cytosol)
   Genes: gva:HMPREF0424_1133

32. Guanosine ribohydrolase, EC 3.2.2.1
   Guanosine + H2O ⇌ Guanine + beta-D-Ribofuranose  (cytosol)
   Genes: gva:HMPREF0424_0577 or gvh:HMPREF9231_0670 or gvg:HMPREF0421_21146

33. Diphosphate 5-Phospho-Alpha-D-Ribosyltransferase, EC 2.4.2.22, 2.4.2.7, 2.4.2.8
   Guanine + PRPP → PPi + H+ + GMP  (cytosol)
   Genes: gva:HMPREF0424_0364 or syf:Synpcc7942_2454 or gva:HMPREF0424_1133 or gva:HMPREF0424_0834

34. 1-(5'-Phosphoribosyl)-5-Amino-4-Imidazolecarboxamide:Pyrophosphate Phosphoribosyltransferase, EC 2.4.2.7
   5-Amino-4-imidazolecarboxyamide + PRPP → AICAR + PPi + H+  (cytosol)
   Genes: syf:Synpcc7942_2454 or gva:HMPREF0424_0834

35. 2'-Deoxyguanosine 5'-diphosphate:oxidized-thioredoxin, EC 1.17.4.1
   GDP + trdrd ⇌ dGDP + H2O + trdox  (cytosol)
   Genes: gvg:HMPREF0421_21333 or gva:HMPREF0424_0177 or naa:Nps_03390 or jpo:G7058_09485

36. Dgmp Phosphotransferase, EC 2.7.4.12, 2.7.4.8
   ATP + H+ + dGMP ⇌ ADP + dGDP  (cytosol)
   Genes: gva:HMPREF0424_0915

37. dATP:pyruvate O2-phosphotransferase, EC 2.7.1.40
   Phosphoenolpyruvate + H+ + dGDP ⇌ Pyruvate + dGTP  (cytosol)
   Genes: gva:HMPREF0424_0607

38. GTP:pyruvate 2-O-phosphotransferase, EC 2.7.1.40
   GDP + Phosphoenolpyruvate + H+ ⇌ Pyruvate + GTP  (cytosol)
   Genes: gva:HMPREF0424_0607

39. dATP:pyruvate 2-O-phosphotransferase, EC 2.7.1.40
   Phosphoenolpyruvate + H+ + dADP ⇌ dATP + Pyruvate  (cytosol)
   Genes: gva:HMPREF0424_0607

40. dGTP triphosphohydrolase, EC 3.1.5.1
   dGTP + H2O ⇌ Deoxyguanosine + Triphosphate + H+  (cytosol)
   Genes: gva:HMPREF0424_1051

41. 2'-Deoxyguanosine 5'-triphosphate diphosphohydrolase, EC 3.6.1.-, 3.6.1.19
   H2O + dGTP → dGMP + PPi + 2 H+  (cytosol)
   Genes: cst:CLOST_0588 or gva:HMPREF0424_0340

42. 2'-Deoxyadenosine 5'-diphosphate:oxidized-thioredoxin, EC 1.17.4.1
   ADP + trdrd ⇌ dADP + H2O + trdox  (cytosol)
   Genes: gvg:HMPREF0421_21333 or gva:HMPREF0424_0177 or naa:Nps_03390 or jpo:G7058_09485

43. Atp:Damp Phosphotransferase, EC 2.7.4.11, 2.7.4.3
   dAMP + ATP + H+ ⇌ ADP + dADP  (cytosol)
   Genes: gva:HMPREF0424_0272

44. 3.6.4.9-RXN, EC 3.6.1.15, 3.6.1.3, 3.6.1.5
   H2O + ATP → ADP + Phosphate + H+  (cytosol)
   Genes: cki:Calkr_2296 or opr:Ocepr_0567 or cmq:B840_02390 or shl:Shal_2867

45. Adenylokinase, EC 2.7.4.3
   ATP + AMP + H+ ⇌ 2 ADP  (cytosol)
   Genes: gva:HMPREF0424_0272

46. Sulfate Adenylyltransferase, EC 2.7.7.4
   PPi + APS → ATP + Sulfate  (cytosol)
   Genes: bsym:CIT39_26695 or azt:TSH58p_03810 or pmob:HG718_01310 or gak:X907_0578 or abq:ABAZ39_06030

47. Adenylylsulfate Kinase, EC 2.7.1.25
   ATP + APS ⇌ 3-phosphoadenylylsulfate + ADP + H+  (cytosol)
   Genes: bsym:CIT39_26695 or azt:TSH58p_03810 or pmob:HG718_01310 or gak:X907_0578 or abq:ABAZ39_06030

48. RXN0-363, EC 3.2.2.1, 3.2.2.8
   Xanthosine + H2O ⇌ D-Ribose + XAN  (cytosol)
   Genes: gva:HMPREF0424_0577 or gvh:HMPREF9231_0670 or gvg:HMPREF0421_21146

49. Xmp:Pyrophosphate Phosphoribosyltransferase, EC 2.4.2.22, 2.4.2.8
   XAN + PRPP → PPi + H+ + XMP  (cytosol)
   Genes: gva:HMPREF0424_0364 or gva:HMPREF0424_1133

50. 5-carboxyamino-1-(5-phospho-D-ribosyl)imidazole carboxymutase, EC 5.4.99.18
   5'-Phosphoribosyl-4-carboxy-5-aminoimidazole → 5-phosphoribosyl-5-carboxyaminoimidazole + H+  (cytosol)
   Genes: gva:HMPREF0424_1038

51. 2'-Deoxyinosine-5'-triphosphate pyrophosphohydrolase, EC 3.6.1.-, 3.6.1.19
   dITP + H2O → dIMP + PPi + 2 H+  (cytosol)
   Genes: cst:CLOST_0588 or gva:HMPREF0424_0340

52. GTP diphosphohydrolase (diphosphate-forming), EC 3.6.1.19, 3.6.1.8
   H2O + GTP → PPi + 2 H+ + GMP  (cytosol)
   Genes: cst:CLOST_0588 or gva:HMPREF0424_0340

53. Inosine 5'-triphosphate pyrophosphohydrolase, EC 3.6.1.-, 3.6.1.19, 3.6.1.8
   ITP + H2O → PPi + 2 H+ + IMP  (cytosol)
   Genes: cst:CLOST_0588 or gva:HMPREF0424_0340

54. Allantoinase, EC 3.5.2.5
   (S)-(+)-allantoin + H2O → H+ + Allantoate  (cytosol)
   Genes: gva:HMPREF0424_0775

55. Allantoate deiminase, EC 3.5.3.9
   Allantoate + H2O + 2 H+ ⇌ Ureidoglycine + CO2 + NH3  (cytosol)
   Genes: gva:HMPREF0424_0773

56. Phosphoribosylaminoimidazole-Succinocarboxamide Synthetase, EC 6.3.2.6
   ATP + L-Aspartate + 5'-Phosphoribosyl-4-carboxy-5-aminoimidazole → ADP + Phosphate + 2 H+ + SAICAR  (cytosol)
   Genes: gva:HMPREF0424_1030

Genes: same:SAMCFNEI73_pA0217, aba:Acid345_2395, ter:Tery_3412, arp:NIES39_A07050, lfs:HFV01_24045, noy:EXE57_16890, gva:HMPREF0424_1032, gva:HMPREF0424_0704, gva:HMPREF0424_1091, gva:HMPREF0424_1029, tth:TT_C1859, pas:Pars_2202, gva:HMPREF0424_1082, gva:HMPREF0424_0814, bed:BTURN675_524, gva:HMPREF0424_0364, gva:HMPREF0424_1133, syf:Synpcc7942_2454, gva:HMPREF0424_0834, prag:EKN56_03970, gva:HMPREF0424_1051, gvg:HMPREF0421_21333, gva:HMPREF0424_0177, naa:Nps_03390, jpo:G7058_09485, cki:Calkr_2296, opr:Ocepr_0567, cmq:B840_02390, shl:Shal_2867, gva:HMPREF0424_0272, bsym:CIT39_26695, azt:TSH58p_03810, pmob:HG718_01310, gak:X907_0578, abq:ABAZ39_06030, gva:HMPREF0424_0832, gva:HMPREF0424_1033, gva:HMPREF0424_0707, gva:HMPREF0424_0577, gvh:HMPREF9231_0670, gvg:HMPREF0421_21146, gva:HMPREF0424_1038, gva:HMPREF0424_0773, gva:HMPREF0424_0626, cst:CLOST_0588, gva:HMPREF0424_0340, gva:HMPREF0424_0915, gva:HMPREF0424_1039, gva:HMPREF0424_0667, gva:HMPREF0424_0775, gva:HMPREF0424_1030, gva:HMPREF0424_0115, gva:HMPREF0424_1034, gva:HMPREF0424_1031, gva:HMPREF0424_0607

Subsystem: Purine metabolism